S_salivarius (behzadk/ParaGEM): Transport, extracellular
Organism: an organism or community that the file does not name
31 reactions and 11 genes.
The model file names no subsystems; reactions are grouped by the subsystem or pathway that their identifiers have in BiGG, VMH, KEGG or MetaCyc, so a group may be only a fragment of its pathway.

1. Acetaldehyde reversible transport (ACALDt)
   Acetaldehyde [extracellular space] ⇌ Acetaldehyde [cytosol]
   Genes: none (spontaneous)

2. Acetate reversible transport via proton symport (ACt2r)
   Acetate [extracellular space] + H+ [extracellular space] ⇌ Acetate [cytosol] + H+ [cytosol]

3. Alanine-Sodium symporter (ALAt4)
   L-Alanine [extracellular space] + Sodium [extracellular space] → L-Alanine [cytosol] + Sodium [cytosol]
   Genes: DSM20560_01421

4. D arabinose reversible transport (ARAB_Dt)
   D Arabinose [extracellular space] ⇌ D Arabinose [cytosol]

5. L arganine reversible transport via proton symport (ARGt2r)
   L-Arginine [extracellular space] + H+ [extracellular space] → L-Arginine [cytosol] + H+ [cytosol]
   Genes: DSM20560_00241 or DSM20560_00838

6. Butyrate transport via proton symport, reversible (BUTt2r)
   Butyrate (n-C4:0) [extracellular space] + H+ [extracellular space] ⇌ Butyrate (n-C4:0) [cytosol] + H+ [cytosol]

7. Benzoate transport (diffusion) (BZt)
   Benzoate [extracellular space] ⇌ Benzoate [cytosol]
   Genes: none (spontaneous)

8. Choline transport via proton symport (CHLt2)
   Choline [extracellular space] + H+ [extracellular space] ⇌ Choline [cytosol] + H+ [cytosol]

9. CO2 transporter via diffusion (CO2t)
   CO2 [extracellular space] ⇌ CO2 [cytosol]
   Genes: none (spontaneous)

10. M-diaminopimelic acid ABC transport (DAPabc)
   ATP [cytosol] + H2O [cytosol] + Meso-2,6-Diaminoheptanedioate [extracellular space] → Meso-2,6-Diaminoheptanedioate [cytosol] + ADP [cytosol] + H+ [cytosol] + Phosphate [cytosol]

11. D lactate transport via proton symport (D_LACt2)
   H+ [extracellular space] + D-Lactate [extracellular space] ⇌ H+ [cytosol] + D-Lactate [cytosol]

12. Glycolate transport via proton symport, reversible (GLYCLTt2r)
   Glycolate [extracellular space] + H+ [extracellular space] ⇌ Glycolate [cytosol] + H+ [cytosol]

13. Glycerol transport via channel (GLYCt)
   Glycerol [cytosol] ⇌ Glycerol [extracellular space]
   Genes: DSM20560_00500

14. Glycine reversible transport via proton symport (GLYt2r)
   Glycine [extracellular space] + H+ [extracellular space] ⇌ Glycine [cytosol] + H+ [cytosol]
   Genes: DSM20560_00311

15. H2O transport via diffusion (H2Ot)
   H2O [extracellular space] ⇌ H2O [cytosol]
   Genes: none (spontaneous)

16. H2St
   Hydrogen sulfide [extracellular space] ⇌ Hydrogen sulfide [cytosol]
   Genes: none (spontaneous)

17. Potassium reversible transport  via proton symport (Kt2r)
   H+ [extracellular space] + Potassium [extracellular space] → H+ [cytosol] + Potassium [cytosol]
   Genes: DSM20560_01698 or DSM20560_01719

18. LYStiDF (LYSt5r)
   L-Lysine [extracellular space] ⇌ L-Lysine [cytosol]

19. Nicotinic acid transport (NACt)
   Nicotinate [extracellular space] → Nicotinate [cytosol]

20. Sodium proton antiporter  HNA is 11 (NAt3_1)
   Sodium [cytosol] + H+ [extracellular space] → H+ [cytosol] + Sodium [extracellular space]
   Genes: DSM20560_00523

21. Sodium proton antiporter (H:NA is 1.5) (NAt3_15)
   2 Sodium [cytosol] + 3 H+ [extracellular space] → 3 H+ [cytosol] + 2 Sodium [extracellular space]
   Genes: DSM20560_00523

22. Nicotinamide acid uptake (NCAMUP)
   Nicotinamide [extracellular space] → Nicotinamide [cytosol]

23. Ammonia reversible transport (NH4t)
   Ammonium [extracellular space] ⇌ Ammonium [cytosol]
   Genes: DSM20560_00324 (can also be spontaneous)

24. O2 transport  diffusion (O2t)
   O2 [extracellular space] ⇌ O2 [cytosol]
   Genes: none (spontaneous)

25. Pantothenate reversible transport via proton symport (PNTOt2)
   H+ [extracellular space] + (R)-Pantothenate [extracellular space] ⇌ H+ [cytosol] + (R)-Pantothenate [cytosol]

26. L-serine via sodium symport (SERt4)
   Sodium [extracellular space] + L-Serine [extracellular space] → Sodium [cytosol] + L-Serine [cytosol]
   Genes: DSM20560_01714

27. Spermidine transport out via proton antiport (SPMDt3)
   Spermidine [cytosol] + H+ [extracellular space] → H+ [cytosol] + Spermidine [extracellular space]

28. Thiamine transport in via proton symport (THMt2)
   H+ [extracellular space] + Thiamin [extracellular space] → H+ [cytosol] + Thiamin [cytosol]

29. L-threonine  via sodium symport (THRt4)
   Sodium [extracellular space] + L-Threonine [extracellular space] → Sodium [cytosol] + L-Threonine [cytosol]
   Genes: DSM20560_01714

30. Xanthine reversible transport (XANt)
   Xanthine [extracellular space] ⇌ Xanthine [cytosol]
   Genes: DSM20560_00865

31. Succinate transport out via proton antiport (SUCCt3)
   Succinate [cytosol] + H+ [extracellular space] → H+ [cytosol] + Succinate [extracellular space]

Genes: DSM20560_01421, DSM20560_00241, DSM20560_00838, DSM20560_00500, DSM20560_00311, DSM20560_01698, DSM20560_01719, DSM20560_00523, DSM20560_00324, DSM20560_01714, DSM20560_00865